1196186.3 (emmamglass/PATHGENN): Xylene degradation
Organism: Listeria monocytogenes serotype 1/2a str. 08-7669
4 reactions and 3 genes.
The model file names no subsystems; reactions are grouped by the subsystem or pathway that their identifiers have in BiGG, VMH, KEGG or MetaCyc, so a group may be only a fragment of its pathway.
Gene identifiers with a prefix, such as lmn:LM5578_1238, appear to be sequence matches in KEGG and can belong to other species.

1. Propanal:Nad+ Oxidoreductase (Coa-Acylating), EC 1.2.1.-, 1.2.1.87
   Propanal + NAD + CoA <-> NADH + H+ + Propionyl-CoA  (cytosol)
   Genes: lmn:LM5578_1238

2. 4-Methylcatechol:oxygen 2,3-oxidoreductase(decyclizing), EC 1.13.11.2
   4-Methylcatechol + O2 -> 2-Hydroxy-5-methyl-cis,cis-muconic semialdehyde + H+  (cytosol)
   Genes: lmn:LM5578_0721

3. 3-Methylcatechol:oxygen 2,3-oxidoreductase(decyclizing), EC 1.13.11.2
   3-Methylcatechol + O2 -> 2-Hydroxy-6-oxo-hept-2,4-dienoate + H+  (cytosol)
   Genes: lmn:LM5578_0721

4. 2-Hydroxy-5-Methyl-Cis,Cis-Muconate 2-Oxo-5-Methyl-Cis-Muconate Isomerase, EC 5.3.2.-
   2-Hydroxy-5-methyl-cis,cis-muconate <-> 2-Oxo-5-methyl-cis-muconate  (cytosol)
   Genes: lmo:lmo2564